Spermidine Biosynthesis and Metabolism (SMP0500138)

Organism: Bacteroides cellulosilyticus DSM 14838
Category: Metabolite Pathway / Metabolic
Propagated by homology from SMP0002097

Summary:
Spermidine metabolism starts with S-adenosyl-L-methionine reacting with a hydrogen ion through a adenosylmethionine decarboxylase resulting in the release of a carbon dioxide and a S-adenosyl 3-(methylthio)propylamine. The later compound in turn reacts with putrescine resulting in the release of a hydrogen ion, a spermidine and a S-methyl-5'-thioadenosine. S-methyl-5'-thioadenosine in turn reacts with a water molecule through a 5-methylthioadenosine nucleosidase resulting in the release of a adenine and a S-methyl-5-thio-D-ribose which in in turn is released into the environment.